One subsystem of Enterobacter-Hormaechei (paromita98/RECONSTRUCTION-OF-GENOME-SCALE-METABOLIC-MODEL), a genome-scale metabolic model of Enterobacter hormaechei: 4 reactions and 4 genes.

- D-Arabinose5-phosphate <=> D-Ribulose5-phosphate in the cytosol. D-arabinose-5-phosphate aldose-ketose-isomerase (EC 5.3.1.13), encoded by NZ_CP035385_1_3651414_3652376 or NZ_CP035385_1_4249263_4250207.
- H2O + Phosphoenolpyruvate + D-Arabinose5-phosphate => Phosphate + 3-Deoxy-D-manno-octulosonate8-phosphate in the cytosol. phosphoenolpyruvate:D-arabinose-5-phosphate C-(1-carboxyvinyl)transferase (phosphate-hydrolysing, 2-carboxy-2-oxoethyl-forming) (EC 2.5.1.55, 4.1.2.16), encoded by NZ_CP035385_1_2689791_2688940.
- H2O + 3-Deoxy-D-manno-octulosonate8-phosphate => Phosphate + KDO in the cytosol. 3-Deoxy-D-manno-octulosonate-8-phosphate 8-phosphohydrolase (EC 3.1.3.45), no gene assigned.
- CTP + KDO => PPi + H+ + CMP-KDO in the cytosol. CTP:3-deoxy-D-manno-octulosonate cytidylyltransferase (EC 2.7.7.38), encoded by NZ_CP035385_1_1567038_1567769.

Subsystem: CMP-3-deoxy-D-manno-octulosonate biosynthesis